Cardiolipin Biosynthesis CL(18:1(9Z)/16:0/18:2(9Z,11Z)/16:0) (SMP0651983)

Organism: Rattus norvegicus
Category: Metabolite Pathway / Metabolic
Propagated by homology from SMP0214102

Summary:
Cardiolipin (CL) is an important component of the inner mitochondrial membrane where it constitutes about 20% of the total lipid composition. It is essential for the optimal function of numerous enzymes that are involved in mitochondrial energy metabolism (Wikipedia). Cardiolipin biosynthesis occurs mainly in the mitochondria, but there also exists an alternative synthesis route for CDP-diacylglycerol that takes place in the endoplasmic reticulum. This second route may supplement this pathway. All membrane-localized enzymes are coloured dark green in the image. First, dihydroxyacetone phosphate (or glycerone phosphate) from glycolysis is used by the cytosolic enzyme glycerol-3-phosphate dehydrogenase [NAD(+)] to synthesize sn-glycerol 3-phosphate. Second, the mitochondrial outer membrane enzyme glycerol-3-phosphate acyltransferase esterifies an acyl-group to the sn-1 position of sn-glycerol 3-phosphate to form 1-acyl-sn-glycerol 3-phosphate (lysophosphatidic acid or LPA). Third, the enzyme 1-acyl-sn-glycerol-3-phosphate acyltransferase converts LPA into phosphatidic acid (PA or 1,2-diacyl-sn-glycerol 3-phosphate) by esterifying an acyl-group to the sn-2 position of the glycerol backbone. PA is then transferred to the inner mitochondrial membrane to continue cardiolipin synthesis. Fourth, magnesium-dependent phosphatidate cytidylyltransferase catalyzes the conversion of PA into CDP-diacylglycerol. Fifth, CDP-diacylglycerol--glycerol-3-phosphate 3-phosphatidyltransferase synthesizes phosphatidylglycerophosphate (PGP). Sixth, phosphatidylglycerophosphatase and protein-tyrosine phosphatase dephosphorylates PGP to form phosphatidylglycerol (PG). Last, cardiolipin synthase catalyzes the synthesis of cardiolipin by transferring a phosphatidyl group from a second CDP-diacylglycerol to PG. It requires a divalent metal cation cofactor.

References:
PMID 15057822, PMID 22673903, PMID 15489334, PMID 15632090